# Streptomycin biosynthesis - Geobacillus sp. WCH70
KEGG pathway gwc00521
Organism: Geobacillus sp. WCH70 (Prokaryotes > Bacteria > Bacilli > Geobacillus)
Derived from the reference map by orthology, which does not show that the pathway is active here.
Class: Metabolism > Biosynthesis of other secondary metabolites

Reactions:
- D-Glucose 1-phosphate <=> D-Glucose 6-phosphate (R08639, EC 5.4.2.2). Catalysed by phosphoglucomutase: GWCH70_0528; phosphomannomutase / phosphoglucomutase: GWCH70_0362.
- 1D-myo-Inositol 3-phosphate => myo-Inositol. 1D-myo-Inositol 3-phosphate + H2O <=> myo-Inositol + Orthophosphate (R01187, EC 3.1.3.25). Catalysed by myo-inositol-1(or 4)-monophosphatase: GWCH70_0967.
- D-Glucose => D-Glucose 6-phosphate. ATP + D-Glucose <=> ADP + D-Glucose 6-phosphate (R00299, EC 2.7.1.2). Catalysed by glucokinase: GWCH70_2378.
